Pseudomonas_SEED_model (Devlin-Moyer/macaw): Naphthalene degradation
Organism: Pseudomonas putida KT2440
11 reactions and 9 genes.
The model file names no subsystems; reactions are grouped by the subsystem or pathway that their identifiers have in BiGG, VMH, KEGG or MetaCyc, so a group may be only a fragment of its pathway.

reaction | equation | compartment | EC | gene rule | PMID
rxn04722 | H2O + 2-Hydroxy-3-methylbenzalpyruvate <=> Pyruvate + 3-Methylsalicylaldehyde | cytosol_0 | 4.2.1.- | PP_3358 | -
rxn04743 | H2O + 2-Hydroxy-4-hydroxymethylbenzalpyruvate <=> Pyruvate + 4-Hydroxymethylsalicylaldehyde | cytosol_0 | 4.2.1.- | PP_3358 | -
rxn04732 | H2O + 2-Hydroxy-3-carboxybenzalpyruvate <=> Pyruvate + 3-Formylsalicylic acid | cytosol_0 | 4.2.1.- | PP_3358 | -
rxn04744 | H2O + NAD + 4-Hydroxymethylsalicylaldehyde <=> NADH + 2 H+ + 4-Hydroxymethylsalicylate | cytosol_0 | 1.2.1.- | PP_1989 or PP_1147 | -
rxn04723 | H2O + NAD + 3-Methylsalicylaldehyde <=> NADH + 2 H+ + 3-Methylsalicylate | cytosol_0 | 1.2.1.- | PP_1147 or PP_1989 | -
2 naphthylmethanol NAD plus oxidoreductase | NAD + (2-Naphthyl)methanol <=> NADH + H+ + 2-Naphthaldehyde | cytosol_0 | 1.1.1.1 | PP_2049 or PP_2650 or PP_2426 or PP_4760 or PP_3839 or PP_2682 | -
rxn04737 | H2O + NAD + 2-Naphthaldehyde <=> NADH + 2 H+ + 2-Naphthoic acid | cytosol_0 | 1.2.1.- | PP_1989 or PP_1147 | -
rxn04715 | H2O + Naphthyl-2-methylene-succinyl-CoA <=> Naphthyl-2-hydroxymethyl-succinyl CoA | cytosol_0 | 4.2.1.- | PP_3358 | -
salicylaldehyde:NAD+ oxidoreductase | H2O + NAD + Salicylaldehyde <=> NADH + 2 H+ + SALC | cytosol_0 | 1.2.1.-, 1.2.1.65 | PP_1147 or PP_1989 | -
1 hydroxymethylnaphthalene NAD plus oxidoreductase | NAD + 1-Naphthalenemethanol <=> NADH + H+ + 1-Naphthaldehyde | cytosol_0 | 1.1.1.1 | PP_2650 or PP_2049 or PP_4760 or PP_2426 or PP_2682 or PP_3839 | -
rxn04727 | H2O + NAD + 1-Naphthaldehyde <=> NADH + 2 H+ + 1-Naphthoic acid | cytosol_0 | 1.2.1.- | PP_1147 or PP_1989 | -

Genes: PP_3358, PP_1147, PP_1989, PP_2049, PP_2650, PP_2426, PP_4760, PP_3839, PP_2682